One subsystem of output_orthofinder_from_HS (PaulineGHG/aucomana), a genome-scale metabolic model of an organism or community that the file does not name: 5 reactions and 5 genes.

1. acyl-[acyl-carrier-protein]-UDP-N- acetylglucosamine O-acyltransferase
   UDP-N-acetyl-α-D-glucosamine + a (3R)-3-hydroxytetradecanoyl-[acp] -> UDP-3-O-[(3R)-3-hydroxymyristoyl]-N-acetyl-α-D-glucosamine + a soluble [acyl-carrier protein]  (cytosol)
   Genes: c0218

2. UDP-3-O-[3-hydroxymyristoyl] N-acetylglucosamine deacetylase
   UDP-3-O-[(3R)-3-hydroxymyristoyl]-N-acetyl-α-D-glucosamine + H2O -> UDP-3-O-(3-hydroxymyristoyl)-α-D-glucosamine + acetate  (cytosol)
   Genes: c0114

3. UDP-3-O-[3-hydroxymyristoyl] glucosamine N-acyltransferase
   a (3R)-3-hydroxytetradecanoyl-[acp] + UDP-3-O-(3-hydroxymyristoyl)-α-D-glucosamine -> UDP-2-N,3-O-bis[(3R)-3-hydroxytetradecanoyl]-α-D-glucosamine + a soluble [acyl-carrier protein] + H+  (cytosol)
   Genes: c0216

4. lipid-A-disaccharide synthase
   lipid X (E. coli) + UDP-2-N,3-O-bis[(3R)-3-hydroxytetradecanoyl]-α-D-glucosamine -> H+ + lipid A disaccharide (E. coli) + UDP  (cytosol)
   Genes: c0219

5. UDP-2,3-diacylglucosamine hydrolase
   H2O + UDP-2-N,3-O-bis[(3R)-3-hydroxytetradecanoyl]-α-D-glucosamine -> 2 H+ + lipid X (E. coli) + UMP  (cytosol)
   Genes: c0639

Genes: c0219, c0639, c0114, c0216, c0218

Subsystem: lipid IVA biosynthesis